Coenzymes and prosthetic groups in an organism or community that the file does not name
Subsystem of lane121s003964_megahit (franciscozorrilla/soil_auxo), a genome-scale metabolic model of an organism or community that the file does not name. It holds 4 reactions and 3 genes.
The model file names no subsystems; reactions are grouped by the subsystem or pathway that their identifiers have in BiGG, VMH, KEGG or MetaCyc, so a group may be only a fragment of its pathway.

- Fe2+ + Protoporphyrin -> 2 H+ + Protoheme in the cytosol. Heme B synthesis reaction (EC 4.99.1.1), encoded by k141_37_flag_0_multi_311_3333_len_968611_252.
- 2 S-Adenosyl-L-methionine + Uroporphyrinogen III -> 2 S-Adenosyl-L-homocysteine + 2 H+ + Dihydrosirohydrochlorin in the cytosol. Uroporphyrinogen methyltransferase (EC 2.1.1.107), encoded by k141_73_flag_0_multi_308_3876_len_1381611_1211.
- NAD+ + Dihydrosirohydrochlorin -> H+ + NADH + Sirohydrochlorin in the cytosol. Sirohydrochlorin dehydrogenase  NAD (EC 1.3.1.76), no gene assigned.
- Fe2+ + Sirohydrochlorin -> 2 H+ + Siroheme in the cytosol. Sirohydrochlorin ferrochetalase (EC 4.99.1.4), encoded by k141_73_flag_0_multi_308_3876_len_1381611_1210.